One subsystem of GCA_030296915.1 (dienerlab/2026_strain_course), a genome-scale metabolic model of an organism or community that the file does not name: 23 reactions and 2 genes.

reaction | equation | compartment | EC | gene rule | PMID
Succinyl-CoA:acetyl-CoA C-acyltransferase | CoA + 3-Oxoadipyl-CoA => Acetyl-CoA + Succinyl-CoA | cytosol | 2.3.1.16, 2.3.1.9 | AP028031_1_1643 | -
Acetyl-CoA:acetyl-CoA C-acetyltransferase | 2 Acetyl-CoA <=> CoA + Acetoacetyl-CoA | cytosol | 2.3.1.16, 2.3.1.9 | AP028031_1_1643 | -
acetyl-CoA:propanoyl-CoA 2-C-acetyltransferase | Acetyl-CoA + Propionyl-CoA <=> CoA + 2-Methylacetoacetyl-CoA | cytosol | 2.3.1.16, 2.3.1.9 | AP028031_1_1643 | -
butanoyl-CoA:acetyl-CoA C-butanoyltransferase | Acetyl-CoA + Butyryl-CoA <=> CoA + 3-Oxohexanoyl-CoA | cytosol | 2.3.1.16, 2.3.1.9 | AP028031_1_1643 | -
Octanoyl-CoA:acetyl-CoA C-acyltransferase | Acetyl-CoA + Octanoyl-CoA <=> CoA + 3-Oxodecanoyl-CoA | cytosol | 2.3.1.16, 2.3.1.9 | AP028031_1_1643 | -
myristoyl-CoA:acetylCoA C-myristoyltransferase | Acetyl-CoA + Myristoyl-CoA <=> CoA + 3-Oxopalmitoyl-CoA | cytosol | 2.3.1.16, 2.3.1.9 | AP028031_1_1643 | -
Decanoyl-CoA:acetyl-CoA C-acyltransferase | Acetyl-CoA + Decanoyl-CoA <=> CoA + 3-Oxododecanoyl-CoA | cytosol | 2.3.1.16, 2.3.1.9 | AP028031_1_1643 | -
Hexanoyl-CoA:acetyl-CoA C-acyltransferase | Acetyl-CoA + Hexanoyl-CoA <=> CoA + 3-Oxooctanoyl-CoA | cytosol | 2.3.1.16, 2.3.1.9 | AP028031_1_1643 | -
rxn03796 | CoA + Benzoyl acetyl-CoA <=> H+ + Acetyl-CoA + Benzoyl-CoA | cytosol | 2.3.1.16, 2.3.1.9 | AP028031_1_1643 | -
Acyl-CoA:acetyl-CoA C-acyltransferase | Acetyl-CoA + Acyl-CoA <=> CoA + 3-Oxoacyl-CoA | cytosol | 2.3.1.16, 2.3.1.9 | AP028031_1_1643 | -
Lauroyl-CoA:acetyl-CoA C-acyltransferase | Acetyl-CoA + Lauroyl-CoA <=> CoA + 3-Oxotetradecanoyl-CoA | cytosol | 2.3.1.16, 2.3.1.9 | AP028031_1_1643 | -
rxn07681 | Acetyl-CoA + OPC6-CoA <=> CoA + 3-Oxo-OPC8-CoA | cytosol | 2.3.1.16, 2.3.1.9 | AP028031_1_1643 | -
rxn07685 | Acetyl-CoA + OPC4-CoA <=> CoA + 3-Oxo-OPC6-CoA | cytosol | 2.3.1.16, 2.3.1.9 | AP028031_1_1643 | -
rxn07689 | Acetyl-CoA + (+)-7-Isojasmonic acid CoA <=> CoA + 3-Oxo-OPC4-CoA | cytosol | 2.3.1.16, 2.3.1.9 | AP028031_1_1643 | -
rxn07727 | Acetyl-CoA + (4Z,7Z,10Z,13Z,16Z,19Z)-Docosahexaenoyl-CoA <=> CoA + (6Z,9Z,12Z,15Z,18Z,21Z)-3-Oxotetracosahexa-6,9,12,15,18,21-enoyl-CoA | cytosol | 2.3.1.16, 2.3.1.9 | AP028031_1_1643 | -
rxn07743 | Acetyl-CoA + (4Z,7Z,10Z,13Z,16Z)-Docosapentaenoyl-CoA <=> CoA + (6Z,9Z,12Z,15Z,18Z)-3-Oxotetracosapenta-6,9,12,15,18-enoyl-CoA | cytosol | 2.3.1.16, 2.3.1.9 | AP028031_1_1643 | -
7-methyl-3-oxo-6-octenoyl-CoA:acetyl-CoA C-acyltransferase | CoA + 7-Methyl-3-oxo-6-octenoyl-CoA <=> Acetyl-CoA + 5-Methylhex-4-enoyl-CoA | cytosol | 2.3.1.16, 2.3.1.9 | AP028031_1_1643 | -
3-methylcrotonyl-CoA:acetyl-CoA C-acyltransferase | CoA + 5-Methyl-3-oxo-4-hexenoyl-CoA <=> H+ + Acetyl-CoA + Dimethylacryloyl-CoA | cytosol | 2.3.1.16, 2.3.1.9 | AP028031_1_1643 | -
ATP:(R)-5-diphosphomevalonate carboxy-lyase (adding ATP; isopentenyl-diphosphate-forming) | ATP + 5-diphosphomevalonate => Phosphate + CO2 + ADP + Isopentenyldiphosphate | cytosol | 4.1.1.33 | AP028031_1_1412 | -
Isopentenyl-diphosphate delta3-delta2-isomerase | Isopentenyldiphosphate <=> DMAPP | cytosol | 5.3.3.2 | - | -
acetyl-CoA C-acyltransferase, putative / 3-ketoacyl-CoA thiolase, putative | CoA + 3alpha,7alpha-Dihydroxy-5beta-24-oxocholestanoyl-CoA => Propionyl-CoA + Chenodeoxyglycocholoyl-CoA | cytosol | 2.3.1.16, 2.3.1.9 | AP028031_1_1643 | -
3-ketoacyl-CoA thiolase | CoA + 3-Oxostearoyl-CoA => H+ + Acetyl-CoA + Palmitoyl-CoA | cytosol | 2.3.1.16, 2.3.1.9 | AP028031_1_1643 | -
Isopentenyl phosphate isomerase | Isopentenyl phosphate <=> DMAP | cytosol | 5.3.3.2 | - | -

Subsystem: isoprene biosynthesis II (engineered)